De Novo Triacylglycerol Biosynthesis TG(14:0/22:6(4Z,7Z,10Z,13Z,16Z,19Z)/22:2(13Z,16Z)) (PW169371)

Organism: Rattus norvegicus
Category: Metabolic
Propagated by homology from PW017789

Description
A triglyceride (TG, triacylglycerol, TAG, or triacylglyceride) is an ester derived from glycerol and three fatty acids. Triglycerides are the main constituents of body fat in humans and other animals, as well as vegetable fat. They are also present in the blood to enable the bidirectional transference of adipose fat and blood glucose from the liver, and are a major component of human skin oils. (Wikipedia) De novo biosynthesis of triglycerides is also known as the phosphatidic acid pathway, and it is mainly associated with the liver and adipose tissue. All membrane-localized enzymes are coloured dark green in the image. First, dihydroxyacetone phosphate (or glycerone phosphate) from glycolysis is used by the cytosolic enzyme glycerol-3-phosphate dehydrogenase [NAD(+)] to synthesize sn-glycerol 3-phosphate. Second, the mitochondrial outer membrane enzyme glycerol-3-phosphate acyltransferase esterifies an acyl-group to the sn-1 position of sn-glycerol 3-phosphate to form 1-acyl-sn-glycerol 3-phosphate (lysophosphatidic acid or LPA). The next three steps are localized to the endoplasmic reticulum membrane. The enzyme 1-acyl-sn-glycerol-3-phosphate acyltransferase converts LPA into phosphatidic acid (1,2-diacyl-sn-glycerol 3-phosphate) by esterifying an acyl-group to the sn-2 position of the glycerol backbone. Next, magnesium-dependent phosphatidate phosphatase catalyzes the conversion of phosphatidic acid into diacylglycerol. Last, the enzyme diacylglycerol O-acyltransferase synthesizes triacylglycerol from diacylglycerol and a fatty acyl-CoA.

Proteins
Glycerol-3-phosphate dehydrogenase [NAD(+)], cytoplasmic (Gpd1, Q5I0F4)

Metabolites
Coenzyme A; DG(14:0/22:6(4Z,7Z,10Z,13Z,16Z,19Z)/0:0); Dihydroxyacetone phosphate; Docosadienoyl-CoA; Docosahexaenoyl-CoA; Glycerol 3-phosphate; Hydrogen Ion; LysoPA(14:0/0:0); NAD; NADH; PA(14:0/22:6(4Z,7Z,10Z,13Z,16Z,19Z)); Phosphate; Tetradecanoyl-CoA ; TG(14:0/22:6(4Z,7Z,10Z,13Z,16Z,19Z)/22:2(13Z,16Z)); Water

Reactions among these elements
1. Dihydroxyacetone phosphate + NADH => Glycerol 3-phosphate + NAD; enzyme: Glycerol-3-phosphate dehydrogenase [NAD(+)], cytoplasmic
2. Tetradecanoyl-CoA  + Glycerol 3-phosphate => Coenzyme A + LysoPA(14:0/0:0); enzyme: Glycerol-3-phosphate acyltransferase (Gpat2), glycerol-3-phosphate acyltransferase
3. LysoPA(14:0/0:0) + Docosahexaenoyl-CoA => Coenzyme A + PA(14:0/22:6(4Z,7Z,10Z,13Z,16Z,19Z)); enzyme: 1-Acyl-sn-glycerol-3-phosphate acyltransferase
4. PA(14:0/22:6(4Z,7Z,10Z,13Z,16Z,19Z)) + Water => DG(14:0/22:6(4Z,7Z,10Z,13Z,16Z,19Z)/0:0) + Phosphate; enzyme: Phosphatidate phosphatase
5. DG(14:0/22:6(4Z,7Z,10Z,13Z,16Z,19Z)/0:0) + Docosadienoyl-CoA => TG(14:0/22:6(4Z,7Z,10Z,13Z,16Z,19Z)/22:2(13Z,16Z)) + Coenzyme A; enzyme: Diacylglycerol O-acyltransferase